One subsystem of Path2Models BMID000000140339, a genome-scale metabolic model of Methanohalophilus mahii (strain ATCC 35705 / DSM 5219 / SLP): 1 reaction and 1 gene.
The model assigns no subsystems; reactions are grouped by the KEGG pathway of their KEGG reaction, so a group may be only a fragment of its pathway. Arrows are two-way because the pipeline did not curate directions.

reaction | equation | compartment | EC | gene rule | PMID
alanine racemase | D-alanine zwitterion ⇌ L-alanine zwitterion | intracellular | 5.1.1.1 | MetaCyc_GHP5_968_MONOMER | -

Subsystem: D-Alanine metabolism